AGORA2 Acinetobacter baumannii AB210: Histidine metabolism
Organism: Acinetobacter baumannii AB210
17 reactions and 24 genes.

- ATP + 5-Phospho-alpha-D-ribose 1-diphosphate → Diphosphate + 1-(5-Phosphoribosyl)-ATP in the cytosol. ATP phosphoribosyltransferase (EC 2.4.2.17), encoded by 886886.3.306_1.peg or 886886.3.3501_2.peg.
- H2O + 1-(5-Phosphoribosyl)-ATP → H+ + Diphosphate + 1-(5-Phosphoribosyl)-AMP in the cytosol. phosphoribosyl-ATP pyrophosphatase (EC 3.6.1.31), encoded by 886886.3.1640_5_4.peg.
- H2O + 1-(5-Phosphoribosyl)-AMP → 1-(5-Phosphoribosyl)-5-[(5-phosphoribosylamino)methylideneamino]imidazole-4-carboxamide in the cytosol. phosphoribosyl-AMP cyclohydrolase (EC 3.5.4.19), encoded by 886886.3.1640_5_4.peg.
- 1-(5-Phosphoribosyl)-5-[(5-phosphoribosylamino)methylideneamino]imidazole-4-carboxamide ⇌ 5-[(5-phospho-1-deoxyribulos-1-ylamino)methylideneamino]-1-(5-phosphoribosyl)imidazole-4-carboxamide in the cytosol. 1-(5-phosphoribosyl)-5-[(5-phosphoribosylamino)methylideneamino)imidazole-4-carboxamide isomerase (EC 5.3.1.16), encoded by 886886.3.2640_6.peg.
- L-glutamine + 5-[(5-phospho-1-deoxyribulos-1-ylamino)methylideneamino]-1-(5-phosphoribosyl)imidazole-4-carboxamide → 5-Amino-1-(5-Phospho-D-ribosyl)imidazole-4-carboxamide + D-erythro-1-(Imidazol-4-yl)glycerol 3-phosphate + L-glutamate + H+ in the cytosol. Imidazole-glycerol-3-phosphate synthase (EC 2.4.2.-), encoded by 886886.3.2637_7.peg.
- D-erythro-1-(Imidazol-4-yl)glycerol 3-phosphate → H2O + 3-(Imidazol-4-yl)-2-oxopropyl phosphate in the cytosol. imidazoleglycerol-phosphate dehydratase (EC 4.2.1.19), encoded by 886886.3.2636_8.peg.
- 2-Oxoglutarate + L-Histidinol phosphate ⇌ L-glutamate + 3-(Imidazol-4-yl)-2-oxopropyl phosphate in the cytosol. Histidinol-phosphate aminotransferase (EC 2.6.1.9), encoded by 886886.3.308_9.peg.
- H2O + L-Histidinol phosphate → L-Histidinol + phosphate in the cytosol. histidinol-phosphatase (EC 3.1.3.15), no gene assigned.
- H2O + L-Histidinol + 2 NAD+ → 3 H+ + L-histidine + 2 NADH in the cytosol. histidinol dehydrogenase (EC 1.1.1.23), encoded by 886886.3.307_15.peg.
- L-histidine → Ammonium + Urocanate in the cytosol. Histidase (EC 4.3.1.3), encoded by AB210_RS14435.
- H2O + Urocanate → 4-Imidazolone-5-propanoate in the cytosol. Urocanase (EC 4.2.1.49), encoded by AB210_RS14430.
- 4-Imidazolone-5-propanoate + H2O → N-Formimidoyl-L-glutamate + H+ in the cytosol. Imidazolonepropionase (EC 3.5.2.7), encoded by AB210_RS14445.
- N-Formimidoyl-L-glutamate + H2O + H+ → Formamide + L-glutamate in the cytosol. formimidoylglutamase (EC 3.5.3.8), encoded by AB210_RS14450.
- L-Histidinol + NAD+ ⇌ H+ + L-Histidinal + NADH in the cytosol. L-histidinol:NAD+ oxidoreductase, encoded by AB210_RS07160.
- H2O + L-Histidinal + NAD+ → 2 H+ + L-histidine + NADH in the cytosol. L-histidinal:NAD+ oxidoreductase, encoded by AB210_RS07160.
- H2O + imidazole-4-acetaldehyde + NAD+ → 2 H+ + imidazol-4-ylacetate + NADH in the cytosol. Imidazole Acetaldeyde Dehydrogenase (EC 1.2.1.3), encoded by AB210_RS05885 or AB210_RS22985 or AB210_RS16365 or AB210_RS06115 or AB210_RS19695 or AB210_RS15745 or AB210_RS22550 or AB210_RS15070.
- H2O + Indole-3-acetamide → indole-3-acetate + Ammonium in the cytosol. iad[c] amidohydrolase (EC 3.5.1.4), encoded by AB210_RS22895 or AB210_RS22775 or AB210_RS18610.

Genes: 886886.3.306_1.peg, 886886.3.3501_2.peg, AB210_RS14450, AB210_RS14435, 886886.3.307_15.peg, AB210_RS07160, 886886.3.308_9.peg, 886886.3.2637_7.peg, 886886.3.2636_8.peg, AB210_RS05885, AB210_RS22985, AB210_RS16365, AB210_RS06115, AB210_RS19695, AB210_RS15745, AB210_RS22550, AB210_RS15070, AB210_RS22895, AB210_RS22775, AB210_RS18610, AB210_RS14445, 886886.3.1640_5_4.peg, 886886.3.2640_6.peg, AB210_RS14430